AGORA 1.03 Veillonella sp. 3_1_44: Vitamin B12 metabolism
Organism: Veillonella sp. 3_1_44
33 reactions and 23 genes.

1. Cobinamide adenyltransferase (CBIAT), EC 2.5.1.17
   ATP + Cobinamide + H+ <=> Adenosyl cobinamide + triphosphate(5-)  (cytosol)
   Genes: 457416.3.peg.293 or 457416.3.peg.516 or 457416.3.peg.824

2. Adenosyl cobinamide kinase (ADOCBIK), EC 2.7.1.156
   Adenosyl cobinamide + ATP => Adenosyl cobinamide phosphate + ADP + H+  (cytosol)
   Genes: 457416.3.peg.295

3. Adenosyl cobinamide phosphate guanyltransferase (ACBIPGT), EC 2.7.7.62
   Adenosyl cobinamide phosphate + GTP + H+ => Adenosine-GDP-cobinamide + Diphosphate  (cytosol)
   Genes: 457416.3.peg.295

4. Adenosylcobalamin 5-phosphate synthase (ADOCBLS), EC 2.7.8.26
   Adenosine-GDP-cobinamide + N1-(alpha-D-ribosyl)-5,6-dimethylbenzimidazole => Adenosylcobalamin + GMP + H+  (cytosol)
   Genes: 457416.3.peg.298

5. cob(I)alamin adenosyltransferase (CBLAT), EC 2.5.1.17
   ATP + Cob(I)alamin + H+ <=> Adenosylcobalamin + triphosphate(5-)  (cytosol)
   Genes: 457416.3.peg.293 or 457416.3.peg.516 or 457416.3.peg.824

6. Adenosyl cobinamide kinase (GTP) (ADOCBIK2)
   Adenosyl cobinamide + GTP => Adenosyl cobinamide phosphate + GDP + H+  (cytosol)
   Genes: 457416.3.peg.295

7. L threonine kinase (LTHRK), EC 2.7.1.177
   ATP + L-threonine => ADP + H+ + L-Threonine O-3-phosphate  (cytosol)
   Genes: 457416.3.peg.299

8. threonine-phosphate decarboxylase (THRPD)
   H+ + L-Threonine O-3-phosphate => D-1-Aminopropan-2-ol O-phosphate + CO2  (cytosol)
   Genes: 457416.3.peg.300

9. adenosylcobinamide-phosphate synthase (ADCPS2), EC 6.3.1.10
   adenosyl-cobyric acid + D-1-Aminopropan-2-ol O-phosphate + ATP => Adenosyl cobinamide phosphate + ADP + H+ + phosphate  (cytosol)
   Genes: 457416.3.peg.297

10. precorrin-3B C17-methyltransferase (PC17M), EC 2.1.1.131
   S-Adenosyl-L-methionine + Precorrin 3B => S-Adenosyl-L-homocysteine + 3 H+ + Precorrin 4  (cytosol)
   Genes: 457416.3.peg.527

11. precorrin-4 C11-methyltransferase (PC11M), EC 2.1.1.133
   S-Adenosyl-L-methionine + Precorrin 4 => S-Adenosyl-L-homocysteine + H+ + Precorrin 5  (cytosol)
   Genes: 457416.3.peg.529

12. precorrin-6A reductase (PC6AR), EC 1.3.1.54
   H+ + NADPH + Precorrin 6A => NADP+ + Precorrin 6B  (cytosol)
   Genes: 457416.3.peg.526

13. precorrin-6Y C5,15-methyltransferase (decarboxylating) (PC6YM), EC 2.1.1.132
   2 S-Adenosyl-L-methionine + Precorrin 6B => 2 S-Adenosyl-L-homocysteine + CO2 + 2 H+ + Precorrin 8  (cytosol)
   Genes: 457416.3.peg.530 and 457416.3.peg.531

14. precorrin-8X methylmutase (PC8XM), EC 5.4.99.61
   H+ + Precorrin 8 => Hydrogenobyrinate  (cytosol)
   Genes: 457416.3.peg.525

15. Hydrogenobyrinate  <=> Hydrogenobyrinate a,c diamide (R05224)
   2 ATP + 2 L-glutamine + H2O + Hydrogenobyrinate => 2 ADP + 2 L-glutamate(1-) + H+ + Hydrogenobyrinate a,c diamide + Diphosphate  (cytosol)
   Genes: 457416.3.peg.517

16. alpha-ribazole 5-phosphate phosphatase (RZ5PP), EC 3.1.3.73
   N1-(5-Phospho-alpha-D-ribosyl)-5,6-dimethylbenzimidazole + H2O => phosphate + N1-(alpha-D-ribosyl)-5,6-dimethylbenzimidazole  (cytosol)

17. uroporphyrinogen methyltransferase (UPP3MT), EC 2.1.1.107
   2 S-Adenosyl-L-methionine + Uroporphyrinogen III => 2 S-Adenosyl-L-homocysteine + dihydrosirohydrochlorin + H+  (cytosol)
   Genes: 457416.3.peg.1223

18. precorrin-2 C20-methyltransferase (PC20M), EC 2.1.1.130
   S-Adenosyl-L-methionine + dihydrosirohydrochlorin => S-Adenosyl-L-homocysteine + H+ + Precorrin 3 A  (cytosol)
   Genes: 457416.3.peg.518

19. sirohydrochlorin dehydrogenase (NAD) (SHCHD2), EC 1.3.1.76
   dihydrosirohydrochlorin + NAD+ => H+ + NADH + sirohydrochlorin  (cytosol)
   Genes: 457416.3.peg.1220 and 457416.3.peg.1223

20. sirohydrochlorin cobaltochelatase, irreversible (SHCHCC2)
   Co2+ + sirohydrochlorin => cobalt-precorrin 2 + H+  (cytosol)
   Genes: 457416.3.peg.519 and 457416.3.peg.520 and 457416.3.peg.521

21. precorrin-2 C20-methyltransferase (CPC2MT), EC 2.1.1.151
   S-Adenosyl-L-methionine + cobalt-precorrin 2 => S-Adenosyl-L-homocysteine + cobalt-precorrin 3 + H+  (cytosol)
   Genes: 457416.3.peg.518

22. precorrin-3B C17-methyltransferase (CPC3MT), EC 2.1.1.131
   S-Adenosyl-L-methionine + cobalt-precorrin 3 => S-Adenosyl-L-homocysteine + cobalt-precorrin 4  (cytosol)
   Genes: 457416.3.peg.527

23. precorrin-4 C11-methyltransferase (CPC4MT), EC 2.1.1.133
   S-Adenosyl-L-methionine + cobalt-precorrin 4 => S-Adenosyl-L-homocysteine + cobalt-precorrin 5 + H+  (cytosol)
   Genes: 457416.3.peg.529

24. precorrin-5 C1-methyltransferase (CPC5MT), EC 2.1.1.-
   S-Adenosyl-L-methionine + cobalt-precorrin 5 + H2O => acetaldehyde + S-Adenosyl-L-homocysteine + cobalt-precorrin 6 + H+  (cytosol)
   Genes: 457416.3.peg.532

25. precorrin-6A reductase (CPC6R), EC 1.3.1.54
   cobalt-precorrin 6 + H+ + NADPH => cobalt-dihydro-precorrin 6 + NADP+  (cytosol)
   Genes: 457416.3.peg.526

26. precorrin-6Y C5,15-methyltransferase (decarboxylating) (CPC6MT), EC 2.1.1.132
   2 S-Adenosyl-L-methionine + cobalt-dihydro-precorrin 6 => 2 S-Adenosyl-L-homocysteine + CO2 + cobalt-precorrin 8 + H+  (cytosol)
   Genes: 457416.3.peg.531

27. precorrin-8X methylmutase (CPC8MM), EC 5.4.99.60
   cobalt-precorrin 8 <=> Cobyrinate  (cytosol)
   Genes: 457416.3.peg.525

28. Cob(II)yrinate a,c-diamide synthase (glutamine-hydrolysing) (CYRDAS)
   2 ATP + Cobyrinate + 2 L-glutamine + H2O => 2 ADP + Cob(II)yrinate a,c diamide + 2 L-glutamate(1-) + H+ + Diphosphate  (cytosol)
   Genes: 457416.3.peg.517

29. cob(II)yrinic acid a,c-diamide reductase (CYRDAR)
   2 Cob(II)yrinate a,c diamide + NADH => 2 Cob(I)yrinate a,c diamide + H+ + NAD+  (cytosol)
   Genes: 457416.3.peg.517

30. cob(I)yrinic acid a,c-diamide adenosyltransferase (CYRDAAT), EC 2.5.1.17
   ATP + Cob(I)yrinate a,c diamide + H+ => Adenosyl cobyrinate diamide + triphosphate(5-)  (cytosol)
   Genes: 457416.3.peg.293 or 457416.3.peg.516 or 457416.3.peg.824

31. adenosylcobyric acid synthase (glutamine-hydrolysing) (ADCYRS), EC 6.3.5.10
   Adenosyl cobyrinate diamide + 4 ATP + 4 L-glutamine + 4 H2O => adenosyl-cobyric acid + 4 ADP + 4 L-glutamate(1-) + 4 H+ + 4 phosphate  (cytosol)
   Genes: 457416.3.peg.296

32. adenosylcobinamide-phosphate synthase (ADCPS1), EC 6.3.1.10
   adenosyl-cobyric acid + 1-Aminopropan-2-ol + ATP => Adenosyl cobinamide + ADP + H+ + phosphate  (cytosol)
   Genes: 457416.3.peg.297

33. sirohydrochlorin ferrochelatase (SHCHF), EC 4.99.1.4
   Fe2+ + sirohydrochlorin => 3 H+ + Siroheme  (cytosol)
   Genes: 457416.3.peg.1220

Genes: 457416.3.peg.295, 457416.3.peg.297, 457416.3.peg.296, 457416.3.peg.298, 457416.3.peg.293, 457416.3.peg.516, 457416.3.peg.824, 457416.3.peg.518, 457416.3.peg.527, 457416.3.peg.529, 457416.3.peg.532, 457416.3.peg.531, 457416.3.peg.526, 457416.3.peg.525, 457416.3.peg.517, 457416.3.peg.299, 457416.3.peg.530, 457416.3.peg.519, 457416.3.peg.520, 457416.3.peg.521, 457416.3.peg.1220, 457416.3.peg.1223, 457416.3.peg.300